Arginine and proline metabolism in Ornithinibacillus contaminans
Subsystem of 694055.4 (emmamglass/ProbioticsAndWomensHealth), a genome-scale metabolic model of Ornithinibacillus contaminans. It holds 24 reactions and 37 genes.
The model file names no subsystems; reactions are grouped by the subsystem or pathway that their identifiers have in BiGG, VMH, KEGG or MetaCyc, so a group may be only a fragment of its pathway.
Identifiers like fpla:A4U99_07255 are KEGG genes, often of other species, which seem to stand in for this genome's matching genes.

reaction | equation | compartment | EC | gene rule | PMID
1-pyrroline-5-carboxylate reductase | L-Proline + NADP ⇌ 1-Pyrroline-5-carboxylate + NADPH + 2 H+ | cytosol | 1.5.1.2 | fpla:A4U99_07255 or aka:TKWG_11425 or ocn:CUC15_08165 | -
1-pyrroline-5-carboxylate reductase | NAD + L-Proline ⇌ NADH + 2 H+ + 1-Pyrroline-5-carboxylate | cytosol | 1.5.1.2 | fpla:A4U99_07255 or aka:TKWG_11425 or ocn:CUC15_08165 | -
HPROa | trans-4-Hydroxy-L-proline + NAD ⇌ 3-Hydroxy-L-1-pyrroline-5-carboxylate + NADH + 2 H+ | cytosol | 1.5.1.2 | fpla:A4U99_07255 or aka:TKWG_11425 or ocn:CUC15_08165 | -
L-hydroxyproline dehydrogenase (NADP) | NADP + trans-4-Hydroxy-L-proline ⇌ NADPH + 2 H+ + 3-Hydroxy-L-1-pyrroline-5-carboxylate | cytosol | 1.5.1.2 | fpla:A4U99_07255 or aka:TKWG_11425 or ocn:CUC15_08165 | -
Urea-1-carboxylate amidohydrolase | Allophanate + H2O + 3 H+ → 2 NH3 + 2 CO2 | cytosol | 3.5.1.54 | ndp:E2C04_14660 | -
4-Aminobutyraldehyde:NAD+ oxidoreductase | 4-Aminobutanal + H2O + NADP ⇌ GABA + NADPH + 2 H+ | cytosol | 1.2.1.3 | bha:BH0203 or vne:CFK40_10160 | -
1-pyrroline dehydrogenase | H2O + NAD + 4-Aminobutanal ⇌ NADH + 2 H+ + GABA | cytosol | 1.2.1.-, 1.2.1.19, 1.2.1.3 | bha:BH0203 or vne:CFK40_10160 | -
4-Guanidinobutanamide amidohydrolase | 4-Guanidinobutanamide + H2O → 4-Guanidinobutanoate + NH3 | cytosol | 3.5.1.4 | fbt:D770_25305 or vhl:BME96_02660 or vei:Veis_0353 or lagg:B0E33_10030 | -
ARGDC | L-Arginine + H+ ⇌ CO2 + Agmatine | cytosol | 4.1.1.19 | bthv:CQJ30_10185 or vne:CFK40_01465 | -
Agmatinase | Agmatine + H2O → Urea + Putrescine | cytosol | 3.5.3.11 | chy:CHY_0471 or bthv:CQJ30_10175 | -
ARGINASE-RXN | H2O + L-Arginine ⇌ Ornithine + Urea | cytosol | 3.5.3.1 | vhl:BME96_01205 | -
L-Ornithine:2-oxo-acid aminotransferase | Ornithine + 2-Oxoglutarate ⇌ L-Glutamate + L-Glutamate5-semialdehyde | cytosol | 2.6.1.13 | vhl:BME96_04530 | -
Amino-Acid N-Acetyltransferase | Acetyl-CoA + L-Glutamate → N-Acetyl-L-glutamate + CoA + H+ | cytosol | 2.3.1.1 | acp:A2cp1_1084 or anr:Ana3638_13120 or wjo:FOL01_0565 or mmc:Mmcs_2122 | -
L-Glutamate 5-semialdehyde:NAD+ oxidoreductase | L-Glutamate5-semialdehyde + H2O + NAD ⇌ NADH + L-Glutamate + 2 H+ | cytosol | 1.2.1.88, 1.5.1.12 | vhl:BME96_02845 or pbs:Plabr_2626 | -
L-erythro-4-Hydroxyglutamate:2-oxoglutarate aminotransferase | (2S,4R)-2-amino-4-hydroxypentanedioate + 2-Oxoglutarate ⇌ (2R)-2-hydroxy-4-oxopentanedioate + L-Glutamate | cytosol | 2.6.1.1, 2.6.1.23 | vir:X953_11020 | -
Acetyl-Coa:Putrescine N-Acetyltransferase | Putrescine + Acetyl-CoA → N-Acetylputrescine + CoA + H+ | cytosol | 2.3.1.57 | fpla:A4U99_00330 or aqa:D1815_03020 or siv:SSIL_3478 or bmur:ABE28_010245 or aua:M673_18925 or btk:BT9727_2968 or ppq:PPSQR21_031950 or gsk:KN400_1880 | -
N-Acetylputrescine:oxygen | H2O + O2 + N-Acetylputrescine → NH3 + H2O2 + N4-Acetylaminobutanal | cytosol | 1.4.3.4 | mab:MAB_2659 | -
N4-Acetylaminobutanal:NAD+ oxidoreductase | N4-Acetylaminobutanal + H2O + NAD ⇌ 4-Acetamidobutanoate + NADH + 2 H+ | cytosol | 1.2.1.3 | bha:BH0203 or vne:CFK40_10160 | -
Creatinine iminohydrolase | Creatinine + H2O + H+ ⇌ N-Methylhydantoin + NH3 | cytosol | 3.5.4.1, 3.5.4.21 | sfa:Sfla_2548 | -
rxn05124 | gamma-L-Glutamylputrescine + H2O + O2 → gamma-glutamyl-gamma-butyraldehyde + NH3 + H2O2 | cytosol | 1.4.3.-, 1.4.3.M3 | btt:HD73_0482 | -
Creatinine amidohydrolase | Creatinine + H2O ⇌ Creatine | cytosol | 3.5.2.10 | crs:FQB35_12790 | -
ATP:creatine N-phosphotransferase | ATP + Creatine ⇌ Phosphocreatine + ADP + H+ | cytosol | 2.7.3.2 | opr:Ocepr_1794 | -
D-Aspartate:2-oxoglutarate aminotransferase | 4-Hydroxy-2-oxoglutarate + D-Aspartate ⇌ Oxaloacetate + 4-Hydroxy-L-glutamate | cytosol | 2.6.1.21 | vir:X953_04800 | -
L-erythro-4-Hydroxyglutamate:NAD+ oxidoreductase | 4-Hydroxy-L-glutamate + NADH + 2 H+ ⇌ L-4-Hydroxyglutamatesemialdehyde + H2O + NAD | cytosol | 1.5.1.12, 1.5.99.8 | vhl:BME96_02845 or pbs:Plabr_2626 | -

Genes: fpla:A4U99_07255, aka:TKWG_11425, ocn:CUC15_08165, acp:A2cp1_1084, anr:Ana3638_13120, wjo:FOL01_0565, mmc:Mmcs_2122, ndp:E2C04_14660, bha:BH0203, vne:CFK40_10160, fbt:D770_25305, vhl:BME96_02660, vei:Veis_0353, lagg:B0E33_10030, fpla:A4U99_00330, aqa:D1815_03020, siv:SSIL_3478, bmur:ABE28_010245, aua:M673_18925, btk:BT9727_2968, ppq:PPSQR21_031950, gsk:KN400_1880, chy:CHY_0471, bthv:CQJ30_10175, bthv:CQJ30_10185, vne:CFK40_01465, vhl:BME96_02845, pbs:Plabr_2626, sfa:Sfla_2548, btt:HD73_0482, opr:Ocepr_1794, crs:FQB35_12790, vir:X953_04800, mab:MAB_2659, vhl:BME96_04530, vhl:BME96_01205, vir:X953_11020